A KEGG organism pathway
Organism: Bacillus sp. YP1 (Prokaryotes > Bacteria > Bacilli > Bacillus)
The steps and any description are KEGG's general ones. This genome's genes are matched to them by orthology.

Reactions
- D-Fructose 6-phosphate <=> D-Mannose 6-phosphate. D-Mannose 6-phosphate <=> D-Fructose 6-phosphate (R00772, EC 5.3.1.8). Catalysed by mannose-6-phosphate isomerase: QF06_01855, QF06_04990, QF06_16315.
- D-Fructose => D-Fructose 6-phosphate. ATP + D-Fructose <=> ADP + D-Fructose 6-phosphate (R00760, EC 2.7.1.4). Catalysed by fructokinase: QF06_01850, QF06_01995.
- D-Fructose 6-phosphate => D-Fructose 1,6-bisphosphate. ATP + D-Fructose 6-phosphate <=> ADP + D-Fructose 1,6-bisphosphate (R00756, EC 2.7.1.11). Catalysed by 6-phosphofructokinase 1: QF06_12795.
- D-Fructose 1,6-bisphosphate => D-Fructose 6-phosphate. D-Fructose 1,6-bisphosphate + H2O <=> D-Fructose 6-phosphate + Orthophosphate (R00762, EC 3.1.3.11). Catalysed by fructose-1,6-bisphosphatase II: glpX (QF06_16955); fructose-1,6-bisphosphatase III: QF06_18565.
- D-Fructose 1,6-bisphosphate <=> D-Glyceraldehyde 3-phosphate. D-Fructose 1,6-bisphosphate <=> Glycerone phosphate + D-Glyceraldehyde 3-phosphate (R01068, EC 4.1.2.13). Catalysed by fructose-bisphosphate aldolase, class II: QF06_16970.
- D-Glyceraldehyde 3-phosphate <=> Glycerone phosphate (R01015, EC 5.3.1.1). Catalysed by triosephosphate isomerase (TIM): tpiA (QF06_15340).
- D-Fructose 1-phosphate <=> Glycerone phosphate + D-Glyceraldehyde (R02568, EC 4.1.2.13). Catalysed by fructose-bisphosphate aldolase, class II: QF06_16970.
- D-Fructose 1-phosphate => D-Fructose 1,6-bisphosphate. ATP + D-Fructose 1-phosphate <=> ADP + D-Fructose 1,6-bisphosphate (R13203, EC 2.7.1.56). Catalysed by 1-phosphofructokinase: QF06_06220.
- D-Fructose => D-Fructose 1-phosphate. Protein N(pi)-phospho-L-histidine + D-Fructose <=> Protein histidine + D-Fructose 1-phosphate (R03232, EC 2.7.1.202). Catalysed by fructose PTS system EIIBC or EIIC component: QF06_06225; fructose PTS system EIID component: QF06_11710; fructose PTS system EIIA component: QF06_11725; fructose PTS system EIIB component: QF06_11720; fructose PTS system EIIC component: QF06_11715.
- D-Mannose => D-Mannose 6-phosphate. Protein N(pi)-phospho-L-histidine + D-Mannose <=> Protein histidine + D-Mannose 6-phosphate (R02630, EC 2.7.1.191). Catalysed by mannose PTS system EIIBCA component: QF06_04985.
- 1,4-beta-D-Mannan => D-Mannose. 1,4-beta-D-Mannan + (n-1) H2O <=> n D-Mannose (R01332, EC 3.2.1.78). Catalysed by mannan endo-1,4-beta-mannosidase: QF06_01860.
- Fructan => D-Fructose. Fructan(n+1) + H2O <=> D-Fructose + Fructan(n) (R00879, EC 3.2.1.80). Catalysed by fructan beta-fructosidase: QF06_11705.
- L-Rhamnose <=> L-Rhamnulose (R02437, EC 5.3.1.14). Catalysed by L-rhamnose isomerase: QF06_13900.
- L-Rhamnulose => L-Rhamnulose 1-phosphate. ATP + L-Rhamnulose <=> ADP + L-Rhamnulose 1-phosphate (R03014, EC 2.7.1.5). Catalysed by rhamnulokinase: QF06_13910.
- D-Sorbitol <=> D-Fructose. D-Sorbitol + NAD+ <=> D-Fructose + NADH + H+ (R00875, EC 1.1.1.14). Catalysed by L-iditol 2-dehydrogenase: QF06_01985.
- alpha-D-Glucose <=> D-Fructose (R00878, EC 5.3.1.5). Catalysed by xylose isomerase: QF06_07850.
- D-Allose 6-phosphate <=> D-Allulose 6-phosphate (R09030, EC 5.3.1.6). Catalysed by ribose 5-phosphate isomerase B: QF06_16870.
- D-Mannitol 1-phosphate <=> D-Fructose 6-phosphate. D-Mannitol 1-phosphate + NAD+ <=> D-Fructose 6-phosphate + NADH + H+ (R00758, EC 1.1.1.17). Catalysed by mannitol-1-phosphate 5-dehydrogenase: QF06_00970.
- Mannitol => D-Mannitol 1-phosphate. Protein N(pi)-phospho-L-histidine + Mannitol <=> Protein histidine + D-Mannitol 1-phosphate (R02704, EC 2.7.1.197). Catalysed by mannitol PTS system EIIA component: QF06_00965; mannitol PTS system EIICBA or EIICB component: QF06_00960.

This pathway is Fructose and mannose metabolism - Bacillus sp. YP1.
KEGG pathway bacy00051
Class: Metabolism > Carbohydrate metabolism
